A KEGG organism pathway
Organism: Pantoea sp. X85 (Prokaryotes > Bacteria > Enterobacteria > Pantoea)
Derived from the reference map by orthology, which does not show that the pathway is active here.
Only part of this genome's gene assignments is listed here.

Reactions
  2-Deoxy-5-keto-D-gluconic acid => 2-Deoxy-5-keto-D-gluconic acid 6-phosphate. 2-Deoxy-5-keto-D-gluconic acid + ATP <=> 2-Deoxy-5-keto-D-gluconic acid 6-phosphate + ADP (R05661, EC 2.7.1.92). Catalysed by 5-dehydro-2-deoxygluconokinase: iolC (P6287_18030).
  Glycerone phosphate => D-Glyceraldehyde 3-phosphate. D-Glyceraldehyde 3-phosphate <=> Glycerone phosphate (R01015, EC 5.3.1.1). Catalysed by triosephosphate isomerase (TIM): tpiA (P6287_18820).

Name of this pathway: Inositol phosphate metabolism - Pantoea sp. X85
KEGG pathway pane00562
Class: Metabolism > Carbohydrate metabolism
